Cardiolipin Biosynthesis CL(12:0/12:0/22:1(9Z)/24:1(11Z)) (PW006105)

Organism: Saccharomyces cerevisiae S288C
Source: YMDB

Reactions of these enzymes among the pathway's metabolites:
1. PA(12:0/12:0) + Hydrogen Ion + Cytidine triphosphate => Pyrophosphate + CDP-DG(12:0/12:0); enzyme: Phosphatidate cytidylyltransferase (CDS1), Phosphatidate cytidylyltransferase, mitochondrial (TAM41)
2. CDP-DG(12:0/12:0) + Glycerol 3-phosphate => PGP(12:0/12:0) + Hydrogen Ion + Cytidine monophosphate; enzyme: CDP-diacylglycerol--glycerol-3-phosphate 3-phosphatidyltransferase (PGS1)
3. PGP(12:0/12:0) + Water => Phosphate + PG(12:0/12:0); enzyme: Phosphatidylglycerophosphatase GEP4, mitochondrial (GEP4)
4. PG(12:0/12:0) + CDP-DG(22:1(9Z)/24:1(11Z)) => Cytidine monophosphate + Hydrogen Ion + CL(12:0/12:0/22:1(9Z)/24:1(11Z)); enzyme: Cardiolipin synthase (CRD1)
5. CL(12:0/12:0/22:1(9Z)/24:1(11Z)) => 1-MLCL(0:0/16:0/16:0/16:0); enzyme: Cld1p (N1P9W4)
6. 2-MLCL(16:0/16:0/16:0/0:0) => CL(12:0/12:0/22:1(9Z)/24:1(11Z)); enzyme: Taz1p (N1NWI7)

Proteins:
Probable 1-acyl-sn-glycerol-3-phosphate acyltransferase (SLC1, YDL052C, P33333); Glycerol-3-phosphate O-acyltransferase 1 (GPT1, YBL011W, P32784); Glycerol-3-phosphate O-acyltransferase 2 (GPT2, YKR067W, P36148); Lysophospholipid acyltransferase (ALE1, YOR175C, Q08548); CDP-diacylglycerol--glycerol-3-phosphate 3-phosphatidyltransferase (PGS1, YCL004W, P25578); Phosphatidate cytidylyltransferase (CDS1, YBR029C, P38221); Cardiolipin synthase (CRD1, YDL142C, Q07560); Lipase 5 (TGL5, YOR081C, Q12043); Lipase 4 (TGL4, YKR089C, P36165); Phosphatidylglycerophosphatase GEP4, mitochondrial (GEP4, YHR100C, P38812); Taz1p (N1NWI7); Cld1p (N1P9W4); Mitochondrial distribution and morphology protein 35 (MDM35, YKL053C-A, O60200); Mitochondrial distribution and morphology protein 10 (MDM10, YAL010C, P18409); Maintenance of mitochondrial morphology protein 1 (MMM1, YLL006W, P41800); Mitochondrial distribution and morphology protein 34 (MDM34, YGL219C, P53083); Phosphatidate cytidylyltransferase, mitochondrial (TAM41, YGR046W, P53230); Protein UPS1, mitochondrial (UPS1, YLR193C, Q05776); Lysophosphatidic acid:oleoyl-CoA acyltransferase 1 (LOA1, YPR139C, Q06508); Mitochondrial distribution and morphology protein 12 (MDM12, YOL009C, Q92328)

Metabolites:
Coenzyme A; Glycerol 3-phosphate; Pyrophosphate; LPA(16:0/0:0); Cytidine triphosphate; Palmityl-CoA; Dihydroxyacetone phosphate; Cytidine monophosphate; NADPH; NADP; hexadec-2-enoyl-CoA; palmitoyl-CoA; hydron; water; phosphate; PA(16:0/16:1(9Z)); CL(12:0/12:0/22:1(9Z)/24:1(11Z)); 1-MLCL(0:0/16:0/16:0/16:0); 2-MLCL(16:0/16:0/16:0/0:0); CDP-DG(12:0/12:0); CDP-DG(22:1(9Z)/24:1(11Z)); PA(12:0/12:0); PG(12:0/12:0); Glycerone phosphate; PGP(12:0/12:0)